Squalene and cholesterol synthesis in Enterococcus faecium Com15
Subsystem of AGORA2 Enterococcus faecium Com15, a genome-scale metabolic model of Enterococcus faecium Com15, version 2.01. It holds 7 reactions and 16 genes.

reaction | equation | compartment | EC | gene rule | PMID
(2E,6E)-farnesyl-diphosphate diphosphate-lyase(alpha-farnesene-forming) | Farnesyl diphosphate ⇌ alpha-Farnesene + Diphosphate | cytosol | - | WP_002314866.1 or EFWG_RS08225 | -
Hydroxymethylglutaryl CoA reductase (ir) | 2 H+ + Hydroxymethylglutaryl-CoA + 2 NADH → CoA + (R)-mevalonate + 2 NAD+ | cytosol | 1.1.1.88 | EFWG_RS0104440 | -
Mevalonate Kinase (ATP) Cytosol | ATP + (R)-mevalonate → (R)-5-phosphonatomevalonate(3-) + ADP + H+ | cytosol | - | (EFWG_RS14090 or WP_002315604.1) or (WP_002316031.1 or WP_002316120.1 or EFWG_RS17080 or EFWG_RS18155) | -
Phosphomevalonate Kinase, Cytosol | (R)-5-phosphonatomevalonate(3-) + ATP → (R)-5-Diphosphomevalonate + ADP | cytosol | - | WP_002315603.1 or EFWG_RS14080 | -
Diphosphomevalonate Decarboxylase, Cytosol | (R)-5-Diphosphomevalonate + ATP → ADP + CO2 + Isopentenyl diphosphate + phosphate | cytosol | - | WP_002293367.1 or EFWG_RS14085 | -
Isopentenyl-Diphosphate D-Isomerase | Isopentenyl diphosphate ⇌ Dimethylallyl diphosphate | cytosol | 5.3.3.2 | EFWG_RS14075 | -
Hydroxymethylglutaryl CoA synthase | CoA + H+ + Hydroxymethylglutaryl-CoA ⇌ Acetoacetyl-CoA + Acetyl-CoA + H2O | cytosol | 2.3.3.10 | WP_002315231.1 or EFWG_RS10915 | -

Genes: WP_002293367.1, EFWG_RS14085, WP_002314866.1, EFWG_RS08225, EFWG_RS0104440, WP_002315231.1, EFWG_RS10915, EFWG_RS14075, EFWG_RS14090, WP_002315604.1, WP_002316031.1, WP_002316120.1, EFWG_RS17080, EFWG_RS18155, WP_002315603.1, EFWG_RS14080